# Metabolic pathways - Legionella pneumophila subsp. pneumophila Thunder Bay (part 4 of 6)
KEGG pathway lpm01100
Organism: Legionella pneumophila subsp. pneumophila Thunder Bay (Prokaryotes > Bacteria > other Gammaproteobacteria > Legionella)
Projected from a reference pathway through KEGG orthologs, so not all of it need apply to this organism.

## Adenine ribonucleotide degradation, AMP => Urate (module M00958, partly present)
(5) Inosine <=> Hypoxanthine. Inosine + Orthophosphate <=> Hypoxanthine + alpha-D-Ribose 1-phosphate (R01863, EC 2.4.2.1). Catalysed by purine-nucleoside phosphorylase: xapA (LP6_1415); purine-nucleoside/S-methyl-5'-thioadenosine phosphorylase / adenosine deaminase: LP6_1313.
(6) Hypoxanthine <=> Xanthine. Reaction R01768 or R01769. No gene is listed for this step.
(7) Xanthine <=> Urate. Reaction R02103 or R02107. No gene is listed for this step.

## GABA (gamma-Aminobutyrate) shunt (module M00027, partly present)
(1) L-Glutamate <=> 4-Aminobutanoate. Reaction R00261. No gene is listed for this step.
(2) 4-Aminobutanoate <=> Succinate semialdehyde. 4-Aminobutanoate + 2-Oxoglutarate <=> Succinate semialdehyde + L-Glutamate (R01648, EC 2.6.1.19). Catalysed by 4-aminobutyrate aminotransferase / (S)-3-amino-2-methylpropionate transaminase / 5-aminovalerate transaminase: gabT (LP6_0240).
(3) Succinate semialdehyde <=> Succinate. Succinate semialdehyde + NAD+ + H2O <=> Succinate + NADH + H+ (R00713, EC 1.2.1.16). Catalysed by succinate-semialdehyde dehydrogenase / glutarate-semialdehyde dehydrogenase: LP6_1561. Alternatively: Succinate semialdehyde + NADP+ + H2O <=> Succinate + NADPH + H+ (R00714, EC 1.2.1.16, 1.2.1.79). Catalysed by succinate-semialdehyde dehydrogenase / glutarate-semialdehyde dehydrogenase: LP6_1561.

## Methionine degradation (module M00035, partly present)
(1) L-Methionine <=> S-Adenosyl-L-methionine. Orthophosphate + Diphosphate + S-Adenosyl-L-methionine <=> ATP + L-Methionine + H2O (R00177, EC 2.5.1.6). Catalysed by S-adenosylmethionine synthetase: metK (LP6_2002).
(2) S-Adenosyl-L-methionine <=> S-Adenosyl-L-homocysteine. S-Adenosyl-L-methionine + DNA cytosine <=> S-Adenosyl-L-homocysteine + 5-Methylcytosine in DNA (R04858, EC 2.1.1.37). Catalysed by DNA (cytosine-5)-methyltransferase 1: LP6_1220.
(3) S-Adenosyl-L-homocysteine <=> L-Homocysteine. S-Adenosyl-L-homocysteine + H2O <=> Adenosine + L-Homocysteine (R00192, EC 3.13.2.1). Catalysed by adenosylhomocysteinase: sAM1 (LP6_0790), ahcY (LP6_2001).
(4) L-Serine + L-Homocysteine <=> L-Cystathionine. Reaction R01290. No gene is listed for this step.

## C1-unit interconversion, prokaryotes (module M00140, partly present)
(1) Tetrahydrofolate <=> 5,10-Methylenetetrahydrofolate. 5,10-Methylenetetrahydrofolate + Glycine + H2O <=> Tetrahydrofolate + L-Serine (R00945, EC 2.1.2.1). Catalysed by glycine hydroxymethyltransferase: glyA (LP6_0707).
(2) 5,10-Methylenetetrahydrofolate <=> 5,10-Methenyltetrahydrofolate. 5,10-Methylenetetrahydrofolate + NADP+ <=> 5,10-Methenyltetrahydrofolate + NADPH (R01220, EC 1.5.1.5). Catalysed by methylenetetrahydrofolate dehydrogenase (NADP+) / methenyltetrahydrofolate cyclohydrolase: folD (LP6_1282).
(3) 5,10-Methenyltetrahydrofolate <=> 10-Formyltetrahydrofolate. 5,10-Methenyltetrahydrofolate + H2O <=> 10-Formyltetrahydrofolate + H+ (R01655, EC 3.5.4.9). Catalysed by methylenetetrahydrofolate dehydrogenase (NADP+) / methenyltetrahydrofolate cyclohydrolase: folD.
(4) 10-Formyltetrahydrofolate <=> Tetrahydrofolate. Reaction R00943. No gene is listed for this step.

## Pantothenate biosynthesis, valine/L-aspartate => pantothenate (module M00119, partly present)
(1) L-Valine <=> 3-Methyl-2-oxobutanoic acid. Reaction R01214. No gene is listed for this step.
(2) 3-Methyl-2-oxobutanoic acid <=> 2-Dehydropantoate. 5,10-Methylenetetrahydrofolate + 3-Methyl-2-oxobutanoic acid + H2O <=> Tetrahydrofolate + 2-Dehydropantoate (R01226, EC 2.1.2.11). Catalysed by 3-methyl-2-oxobutanoate hydroxymethyltransferase: panB (LP6_2693).
(3) 2-Dehydropantoate <=> (R)-Pantoate. Reaction R02472. No gene is listed for this step.
(4) New starting compound: L-Aspartate <=> beta-Alanine. L-Aspartate <=> beta-Alanine + CO2 (R00489, EC 4.1.1.11). Catalysed by aspartate 1-decarboxylase: panD (LP6_2964).
(5) (R)-Pantoate + beta-Alanine <=> Pantothenate. ATP + (R)-Pantoate + beta-Alanine <=> AMP + Diphosphate + Pantothenate (R02473, EC 6.3.2.1). Catalysed by pantoate--beta-alanine ligase: panC (LP6_2694).

## Arginine succinyltransferase pathway, arginine => glutamate (module M00879, partly present)
(1) L-Arginine <=> N2-Succinyl-L-arginine. Succinyl-CoA + L-Arginine <=> CoA + N2-Succinyl-L-arginine (R00832, EC 2.3.1.109). Catalysed by arginine N-succinyltransferase: astA (LP6_1683).
(2) N2-Succinyl-L-arginine <=> N2-Succinyl-L-ornithine. N2-Succinyl-L-arginine + 2 H2O <=> N2-Succinyl-L-ornithine + CO2 + 2 Ammonia (R04189, EC 3.5.3.23). Catalysed by succinylarginine dihydrolase: astB (LP6_1685).
(3) N2-Succinyl-L-ornithine <=> N-Succinyl-L-glutamate 5-semialdehyde. Reaction R04217. No gene is listed for this step.
(4) N-Succinyl-L-glutamate 5-semialdehyde <=> N-Succinyl-L-glutamate. N-Succinyl-L-glutamate 5-semialdehyde + NAD+ + H2O <=> N-Succinyl-L-glutamate + NADH + H+ (R05049, EC 1.2.1.71). Catalysed by succinylglutamic semialdehyde dehydrogenase: astD (LP6_1684).
(5) N-Succinyl-L-glutamate <=> L-Glutamate. Reaction R00411. No gene is listed for this step.

## Guanine ribonucleotide degradation, GMP => Urate (module M00959, partly present)
(1) GMP <=> Guanosine. GMP + H2O <=> Guanosine + Orthophosphate (R01227, EC 3.1.3.5). Catalysed by 5'-nucleotidase: LP6_2709; 5'/3'-nucleotidase: surE.
(2) Guanosine <=> Guanine. Guanosine + Orthophosphate <=> Guanine + alpha-D-Ribose 1-phosphate (R02147, EC 2.4.2.1). Catalysed by purine-nucleoside phosphorylase: xapA; purine-nucleoside/S-methyl-5'-thioadenosine phosphorylase / adenosine deaminase: LP6_1313.
(3) Guanine <=> Xanthine. Guanine + H2O <=> Xanthine + Ammonia (R01676, EC 3.5.4.3). Catalysed by guanine deaminase: gad (LP6_1966).
(4) Xanthine <=> Urate. Reaction R02103 or R02107. No gene is listed for this step.

## Thiamine salvage pathway, HMP/HET => TMP (module M00899, partly present)
(1) 5-(2-Hydroxyethyl)-4-methylthiazole <=> 4-Methyl-5-(2-phosphooxyethyl)thiazole. Reaction R04448. No gene is listed for this step.
(2) New starting compound: 4-Amino-5-hydroxymethyl-2-methylpyrimidine <=> 4-Amino-2-methyl-5-(phosphooxymethyl)pyrimidine. ATP + 4-Amino-5-hydroxymethyl-2-methylpyrimidine <=> ADP + 4-Amino-2-methyl-5-(phosphooxymethyl)pyrimidine (R03471, EC 2.7.1.49). Catalysed by hydroxymethylpyrimidine kinase / phosphomethylpyrimidine kinase / thiamine-phosphate diphosphorylase: thiDE (LP6_1547).
(3) 4-Amino-2-methyl-5-(phosphooxymethyl)pyrimidine <=> 4-Amino-5-hydroxymethyl-2-methylpyrimidine diphosphate. ATP + 4-Amino-2-methyl-5-(phosphooxymethyl)pyrimidine <=> ADP + 4-Amino-5-hydroxymethyl-2-methylpyrimidine diphosphate (R04509, EC 2.7.4.7). Catalysed by hydroxymethylpyrimidine kinase / phosphomethylpyrimidine kinase / thiamine-phosphate diphosphorylase: thiDE.
(4) 4-Amino-5-hydroxymethyl-2-methylpyrimidine diphosphate + 4-Methyl-5-(2-phosphooxyethyl)thiazole <=> Thiamin monophosphate. 4-Amino-5-hydroxymethyl-2-methylpyrimidine diphosphate + 4-Methyl-5-(2-phosphooxyethyl)thiazole <=> Diphosphate + Thiamin monophosphate (R03223, EC 2.5.1.3). Catalysed by hydroxymethylpyrimidine kinase / phosphomethylpyrimidine kinase / thiamine-phosphate diphosphorylase: thiDE.

## UDP-MurNAc biosynthesis, anhMurNAc => UDP-MurNAc (module M00996, partly present)
(1) 1,6-Anhydro-N-acetyl-beta-muramate <=> N-Acetylmuramic acid 6-phosphate. ATP + 1,6-Anhydro-N-acetyl-beta-muramate + H2O <=> ADP + N-Acetylmuramic acid 6-phosphate (R12755, EC 2.7.1.170). Catalysed by anhydro-N-acetylmuramic acid kinase: ydhH1 (LP6_1384).
(2) N-Acetylmuramic acid 6-phosphate <=> N-Acetylmuramate. Reaction R11785. No gene is listed for this step.
(3) N-Acetylmuramate <=> N-Acetylmuramic acid alpha-1-phosphate. N-Acetylmuramate + ATP <=> N-Acetylmuramic acid alpha-1-phosphate + ADP (R11024, EC 2.7.1.221). Catalysed by N-acetylmuramate 1-kinase: LP6_0299.
(4) N-Acetylmuramic acid alpha-1-phosphate <=> UDP-N-acetylmuramate. N-Acetylmuramic acid alpha-1-phosphate + UTP <=> UDP-N-acetylmuramate + Diphosphate (R11025, EC 2.7.7.99). Catalysed by N-acetyl-alpha-D-muramate 1-phosphate uridylyltransferase: LP6_0298.

## GDP-DDmanHep biosynthesis, sedoheptulose-7P => GDP-DDmanHep (module M01028, partly present)
(1) Sedoheptulose 7-phosphate <=> D-glycero-alpha-D-manno-Heptose 7-phosphate (R09769, EC 5.3.1.28). Catalysed by D-sedoheptulose 7-phosphate isomerase: gmhA (LP6_3032).
(2) D-glycero-alpha-D-manno-Heptose 7-phosphate <=> D-glycero-alpha-D-manno-Heptose 1,7-bisphosphate. Reaction R09770. No gene is listed for this step.
(3) D-glycero-alpha-D-manno-Heptose 1,7-bisphosphate <=> D-glycero-alpha-D-manno-Heptose 1-phosphate. D-glycero-alpha-D-manno-Heptose 1,7-bisphosphate + H2O <=> D-glycero-alpha-D-manno-Heptose 1-phosphate + Orthophosphate (R09771, EC 3.1.3.83). Catalysed by D-glycero-D-manno-heptose 1,7-bisphosphate phosphatase: LP6_1817.
(4) D-glycero-alpha-D-manno-Heptose 1-phosphate <=> GDP-D-glycero-alpha-D-manno-heptose. Reaction R09772. No gene is listed for this step.

## UDP-GalNAcA biosynthesis, UDP-GlcNAc => UDP-GalNAcA (module M01036, partly present)
(1) UDP-N-acetyl-alpha-D-glucosamine <=> UDP-N-acetyl-2-amino-2-deoxy-D-glucuronate. UDP-N-acetyl-alpha-D-glucosamine + 2 NAD+ + H2O <=> UDP-N-acetyl-2-amino-2-deoxy-D-glucuronate + 2 NADH + 2 H+ (R00421, EC 1.1.1.136). Catalysed by UDP-N-acetyl-D-glucosamine/UDP-N-acetyl-D-galactosamine dehydrogenase: LP6_0816.
(2) UDP-N-acetyl-2-amino-2-deoxy-D-glucuronate <=> UDP-N-acetyl-D-galactosaminuronic acid. Reaction R08706. No gene is listed for this step.
(3) From the substrate of step 1: UDP-N-acetyl-alpha-D-glucosamine <=> UDP-N-acetyl-D-galactosamine. Reaction R00418. No gene is listed for this step.
(4) UDP-N-acetyl-D-galactosamine <=> UDP-N-acetyl-D-galactosaminuronic acid. UDP-N-acetyl-D-galactosamine + 2 NAD+ + H2O <=> UDP-N-acetyl-D-galactosaminuronic acid + 2 NADH + 2 H+ (R06894, EC 1.1.1.-). Catalysed by UDP-N-acetyl-D-glucosamine/UDP-N-acetyl-D-galactosamine dehydrogenase: LP6_0816.

## Further reactions
  3-Oxopropanoate <=> 3-Hydroxypropanoate. 3-Hydroxypropanoate + NADP+ <=> 3-Oxopropanoate + NADPH + H+ (R09289, EC 1.1.1.-). Catalysed by 3-hydroxy acid dehydrogenase / malonic semialdehyde reductase: ydfG (LP6_0288).
  3-Hydroxypropionyl-CoA <=> Propenoyl-CoA. 3-Hydroxypropionyl-CoA <=> Propenoyl-CoA + H2O (R03045, EC 4.2.1.17). Catalysed by 3-hydroxyacyl-CoA dehydrogenase / enoyl-CoA hydratase / 3-hydroxybutyryl-CoA epimerase: yfcX.
  Propanoyl-CoA <=> (S)-Methylmalonyl-CoA. ATP + Propanoyl-CoA + HCO3- <=> ADP + Orthophosphate + (S)-Methylmalonyl-CoA (R01859, EC 6.4.1.3). Catalysed by propionyl-CoA carboxylase beta subunit: LP6_2254.
  4-Hydroxy-2-oxopentanoate <=> Pyruvate + Acetaldehyde. Acetaldehyde + Pyruvate <=> 4-Hydroxy-2-oxopentanoate (R00750, EC 4.1.3.39). Catalysed by 4-hydroxy 2-oxovalerate aldolase: LP6_2713.
  3-Oxo-OPC8-CoA <=> OPC6-CoA. OPC6-CoA + Acetyl-CoA <=> CoA + 3-Oxo-OPC8-CoA (R07891, EC 2.3.1.16). Catalysed by acetyl-CoA acyltransferase: fadA.
  3-Oxo-OPC6-CoA <=> OPC4-CoA. OPC4-CoA + Acetyl-CoA <=> CoA + 3-Oxo-OPC6-CoA (R07895, EC 2.3.1.16). Catalysed by acetyl-CoA acyltransferase: fadA.
  3-Oxo-OPC4-CoA <=> (+)-7-Isojasmonic acid CoA. (+)-7-Isojasmonic acid CoA + Acetyl-CoA <=> CoA + 3-Oxo-OPC4-CoA (R07899, EC 2.3.1.16). Catalysed by acetyl-CoA acyltransferase: fadA.
  Acetoacetyl-CoA <=> (R)-3-Hydroxybutanoyl-CoA. (R)-3-Hydroxybutanoyl-CoA + NADP+ <=> Acetoacetyl-CoA + NADPH + H+ (R01977, EC 1.1.1.36). Catalysed by acetoacetyl-CoA reductase: phaB1 (LP6_0551), phaB2 (LP6_0552), phaB (LP6_1042).
  D-Erythrose 4-phosphate + Glycerone phosphate <=> Sedoheptulose 1,7-bisphosphate. Sedoheptulose 1,7-bisphosphate <=> Glycerone phosphate + D-Erythrose 4-phosphate (R01829, EC 4.1.2.13). Catalysed by fructose-bisphosphate aldolase, class I: alf1.
  5'-Methylthioadenosine <=> S-Methyl-5-thio-D-ribose 1-phosphate. 5'-Methylthioadenosine + Orthophosphate <=> Adenine + S-Methyl-5-thio-D-ribose 1-phosphate (R01402, EC 2.4.2.28). Catalysed by purine-nucleoside/S-methyl-5'-thioadenosine phosphorylase / adenosine deaminase: LP6_1313.
  Uroporphyrinogen III <=> Precorrin 2. 2 S-Adenosyl-L-methionine + Uroporphyrinogen III <=> 2 S-Adenosyl-L-homocysteine + Precorrin 2 (R03194, EC 2.1.1.107). Catalysed by uroporphyrin-III C-methyltransferase: hemX (LP6_2770).
  trans-Anhydromevalonate 5-phosphate <=> Isopentenyl phosphate. trans-Anhydromevalonate 5-phosphate <=> Isopentenyl phosphate + CO2 (R12895, EC 4.1.1.126). Catalysed by flavin prenyltransferase: ubiX.
  5-Aminopentanoate <=> 5-Oxopentanoate. 5-Aminopentanoate + 2-Oxoglutarate <=> 5-Oxopentanoate + L-Glutamate (R02274, EC 2.6.1.48). Catalysed by 4-aminobutyrate aminotransferase / (S)-3-amino-2-methylpropionate transaminase / 5-aminovalerate transaminase: gabT.
  5-Oxopentanoate <=> Glutarate. 5-Oxopentanoate + NAD+ + H2O <=> Glutarate + NADH + H+ (R02401, EC 1.2.1.20). Catalysed by succinate-semialdehyde dehydrogenase / glutarate-semialdehyde dehydrogenase: LP6_1561.
  Glutaryl-CoA <=> Crotonoyl-CoA. Glutaryl-CoA + Electron-transferring flavoprotein <=> Crotonoyl-CoA + Reduced electron-transferring flavoprotein + CO2 (R02488, EC 1.3.8.6). Catalysed by glutaryl-CoA dehydrogenase: gcdH (LP6_2612).
  L-2-Aminoadipate 6-semialdehyde <=> L-2-Aminoadipate (R13037). Catalysed by L-aminoadipate-semialdehyde dehydrogenase: LP6_1332.
  2-Phosphoglycolate <=> Glycolate. 2-Phosphoglycolate + H2O <=> Glycolate + Orthophosphate (R01334, EC 3.1.3.18). Catalysed by phosphoglycolate phosphatase: LP6_2322.
  Uridine <=> alpha-D-Ribose 1-phosphate. Uridine + Orthophosphate <=> Uracil + alpha-D-Ribose 1-phosphate (R01876, EC 2.4.2.3). Catalysed by uridine phosphorylase: LP6_1397.
  1-Deoxy-D-xylulose 5-phosphate + Iminoglycine + Thiocarboxy-[sulfur-carrier protein] <=> 2-[(2R,5Z)-2-Carboxy-4-methylthiazol-5(2H)-ylidene]ethyl phosphate. 1-Deoxy-D-xylulose 5-phosphate + Iminoglycine + Thiocarboxy-[sulfur-carrier protein] <=> 2-[(2R,5Z)-2-Carboxy-4-methylthiazol-5(2H)-ylidene]ethyl phosphate + Sulfur-carrier protein + 2 H2O (R10247, EC 2.8.1.10). Catalysed by thiazole synthase: thiG (LP6_1546).
  4-Amino-5-hydroxymethyl-2-methylpyrimidine diphosphate + 2-(2-Carboxy-4-methylthiazol-5-yl)ethyl phosphate <=> Thiamin monophosphate. 4-Amino-5-hydroxymethyl-2-methylpyrimidine diphosphate + 2-(2-Carboxy-4-methylthiazol-5-yl)ethyl phosphate <=> Thiamin monophosphate + Diphosphate + CO2 (R10712, EC 2.5.1.3). Catalysed by hydroxymethylpyrimidine kinase / phosphomethylpyrimidine kinase / thiamine-phosphate diphosphorylase: thiDE.
  Thiamin monophosphate <=> Thiamin diphosphate. ATP + Thiamin monophosphate <=> ADP + Thiamin diphosphate (R00617, EC 2.7.4.16). Catalysed by thiamine-monophosphate kinase: thiL (LP6_0710).
  Demethylmenaquinol <=> Menaquinol. Demethylmenaquinol + S-Adenosyl-L-methionine <=> Menaquinol + S-Adenosyl-L-homocysteine (R09736, EC 2.1.1.163). Catalysed by demethylmenaquinone methyltransferase / 2-methoxy-6-polyprenyl-1,4-benzoquinol methylase: ubiE.
  L-Cystathionine <=> L-Homocysteine. L-Cystathionine + H2O <=> L-Homocysteine + Ammonia + Pyruvate (R01286, EC 4.4.1.13). Catalysed by cysteine-S-conjugate beta-lyase: metC (LP6_0879).
  5-Carboxy-2-pentenoyl-CoA <=> (3S)-3-Hydroxyadipyl-CoA. 5-Carboxy-2-pentenoyl-CoA + H2O <=> (3S)-3-Hydroxyadipyl-CoA (R06942, EC 4.2.1.17). Catalysed by 3-hydroxyacyl-CoA dehydrogenase / enoyl-CoA hydratase / 3-hydroxybutyryl-CoA epimerase: yfcX.
  (3S)-3-Hydroxyadipyl-CoA <=> 3-Oxoadipyl-CoA. (3S)-3-Hydroxyadipyl-CoA + NAD+ <=> 3-Oxoadipyl-CoA + NADH + H+ (R06941, EC 1.1.1.157, 1.1.1.35). Catalysed by 3-hydroxybutyryl-CoA dehydrogenase: fadB (LP6_1923); 3-hydroxyacyl-CoA dehydrogenase / enoyl-CoA hydratase / 3-hydroxybutyryl-CoA epimerase: yfcX.
  3-Oxoadipyl-CoA <=> Succinyl-CoA. Succinyl-CoA + Acetyl-CoA <=> CoA + 3-Oxoadipyl-CoA (R00829, EC 2.3.1.16). Catalysed by acetyl-CoA acyltransferase: fadA.
  Coproporphyrin III <=> Fe-coproporphyrin III. Fe-coproporphyrin III + 2 H+ <=> Coproporphyrin III + Fe2+ (R11329, EC 4.99.1.9). Catalysed by protoporphyrin/coproporphyrin ferrochelatase: hemH.
  L-Kynurenine <=> 3-Hydroxy-L-kynurenine. L-Kynurenine + Oxygen + NADPH + H+ <=> 3-Hydroxy-L-kynurenine + NADP+ + H2O (R01960, EC 1.14.13.9). Catalysed by kynurenine 3-monooxygenase: LP6_0881.
  Glycine <=> Iminoglycine. Glycine + Oxygen <=> Iminoglycine + Hydrogen peroxide (R07463, EC 1.4.3.19). Catalysed by glycine oxidase: thiO (LP6_1544).
  Oxaloacetate <=> L-Aspartate. L-Aspartate + 2-Oxoglutarate <=> Oxaloacetate + L-Glutamate (R00355, EC 2.6.1.1). Catalysed by aspartate aminotransferase: aatA, aspB.
  Anthraniloyl-CoA <=> 2-Methylquinolin-4-ol. Anthraniloyl-CoA + 2 Malonyl-CoA <=> 2-Methylquinolin-4-ol + 3 CO2 + 3 CoA (R12049, EC 2.3.1.-). Catalysed by acyl carrier protein: acpP (LP6_1377), LP6_2261.
  Indoleglycerol phosphate <=> Indole. Indoleglycerol phosphate <=> Indole + D-Glyceraldehyde 3-phosphate (R02340, EC 4.2.1.20). Catalysed by tryptophan synthase alpha chain: trpA; tryptophan synthase beta chain: LP6_1289.
  Nitric oxide <=> Nitrous oxide. 2 Nitric oxide + 2 Ferrocytochrome c + 2 H+ <=> Nitrous oxide + 2 Ferricytochrome c + H2O (R00294, EC 1.7.2.5). Catalysed by nitric oxide reductase subunit B: LP6_2264.
  Acetate <=> Acetyl-CoA. ATP + Acetate + CoA <=> AMP + Diphosphate + Acetyl-CoA (R00235, EC 6.2.1.1). Catalysed by acetyl-CoA synthetase: acsA (LP6_0131).
  Thiamin monophosphate <=> Thiamine. Thiamin monophosphate + H2O <=> Thiamine + Orthophosphate (R02135, EC 3.1.3.100). Catalysed by ribosome biogenesis GTPase / thiamine phosphate phosphatase: engC (LP6_2776).
  Thiamine <=> Thiamin diphosphate. ATP + Thiamine <=> AMP + Thiamin diphosphate (R00619, EC 2.7.6.2). Catalysed by thiamine pyrophosphokinase: LP6_2527.
  Pyridoxal phosphate <=> 4-Amino-2-methyl-5-(phosphooxymethyl)pyrimidine. Pyridoxal phosphate + L-Histidine <=> 4-Amino-2-methyl-5-(phosphooxymethyl)pyrimidine (R10686). Catalysed by pyrimidine precursor biosynthesis enzyme: thi3 (LP6_1543).
  UDP-N-acetyl-alpha-D-glucosamine <=> UDP-2-acetamido-2,6-dideoxy-beta-L-arabino-hexos-4-ulose. UDP-N-acetyl-alpha-D-glucosamine <=> UDP-2-acetamido-2,6-dideoxy-beta-L-arabino-hexos-4-ulose + H2O (R09697, EC 4.2.1.115). Catalysed by UDP-N-acetylglucosamine 4,6-dehydratase: capD1 (LP6_0759).
  7,8-Dihydroneopterin 3'-triphosphate <=> 6-Pyruvoyltetrahydropterin. 7,8-Dihydroneopterin 3'-triphosphate <=> 6-Pyruvoyltetrahydropterin + Triphosphate (R04286, EC 4.2.3.12). Catalysed by 6-pyruvoyltetrahydropterin/6-carboxytetrahydropterin synthase: LP6_2894.
  Ammonia <=> L-Glutamine. ATP + L-Glutamate + Ammonia <=> ADP + Orthophosphate + L-Glutamine (R00253, EC 6.3.1.2). Catalysed by glutamine synthetase: glnA (LP6_1345), LP6_2281.
  UDP-2,4-bis(acetamido)-2,4,6-trideoxy-beta-L-altropyranose <=> 2,4-Bis(acetamido)-2,4,6-trideoxy-beta-L-altropyranose. UDP-2,4-bis(acetamido)-2,4,6-trideoxy-beta-L-altropyranose + H2O <=> 2,4-Bis(acetamido)-2,4,6-trideoxy-beta-L-altropyranose + UDP (R09834, EC 3.6.1.57). Catalysed by UDP-2,4-diacetamido-2,4,6-trideoxy-beta-L-altropyranose hydrolase: pseG (LP6_0750).
  (2R)-3-Sulfolactate <=> 3-Sulfopyruvate. (2R)-3-Sulfolactate + NAD+ <=> 3-Sulfopyruvate + NADH + H+ (R07136, EC 1.1.1.37). Catalysed by malate dehydrogenase: mdh.
  N-Acetylornithine <=> L-Ornithine. N-Acetylornithine + H2O <=> Acetate + L-Ornithine (R00669, EC 3.5.1.16). Catalysed by acetylornithine deacetylase: argE.
  Sedoheptulose 7-phosphate <=> D-glycero-beta-D-manno-Heptose 7-phosphate (R05645, EC 5.3.1.28). Catalysed by D-sedoheptulose 7-phosphate isomerase: gmhA.
  D-glycero-beta-D-manno-Heptose 1,7-bisphosphate <=> D-glycero-beta-D-manno-Heptose 1-phosphate. D-glycero-beta-D-manno-Heptose 1,7-bisphosphate + H2O <=> D-glycero-beta-D-manno-Heptose 1-phosphate + Orthophosphate (R05647, EC 3.1.3.82). Catalysed by D-glycero-D-manno-heptose 1,7-bisphosphate phosphatase: LP6_1817.
  3-Oxopropanoate <=> Acetyl-CoA. 3-Oxopropanoate + CoA + NAD+ <=> Acetyl-CoA + CO2 + NADH + H+ (R00705, EC 1.2.1.18, 1.2.1.27). Catalysed by malonate-semialdehyde dehydrogenase (acetylating) / methylmalonate-semialdehyde dehydrogenase: mmsA (LP6_0133).
  3-Oxopropanoate <=> Acetyl-CoA. 3-Oxopropanoate + CoA + NADP+ <=> Acetyl-CoA + CO2 + NADPH + H+ (R00706, EC 1.2.1.18). Catalysed by malonate-semialdehyde dehydrogenase (acetylating) / methylmalonate-semialdehyde dehydrogenase: mmsA.
  O-Phospho-L-homoserine <=> L-Threonine. O-Phospho-L-homoserine + H2O <=> L-Threonine + Orthophosphate (R01466, EC 4.2.3.1). Catalysed by threonine synthase: thrC (LP6_1621).
  L-Serine <=> Pyruvate. L-Serine <=> Pyruvate + Ammonia (R00220, EC 4.3.1.17). Catalysed by L-serine dehydratase: sdhL (LP6_2208).
  8-Amino-7-(carboxyamino)nonanoate <=> Dethiobiotin. 8-Amino-7-(carboxyamino)nonanoate + ATP <=> Dethiobiotin + ADP + Orthophosphate (R12934, EC 6.3.3.3). Catalysed by dethiobiotin synthetase: bioD.
  CDP-4-dehydro-6-deoxy-D-glucose <=> CDP-4-dehydro-3,6-dideoxy-D-glucose. CDP-4-dehydro-3,6-dideoxy-D-glucose + NAD+ + H2O <=> CDP-4-dehydro-6-deoxy-D-glucose + NADH + H+ (R03391, EC 1.17.1.1). Catalysed by CDP-4-dehydro-6-deoxyglucose reductase, E3: ubiB1 (LP6_2967).
  CDP-4-dehydro-6-deoxy-D-glucose <=> CDP-4-dehydro-3,6-dideoxy-D-glucose. CDP-4-dehydro-3,6-dideoxy-D-glucose + NADP+ + H2O <=> CDP-4-dehydro-6-deoxy-D-glucose + NADPH + H+ (R03392, EC 1.17.1.1). Catalysed by CDP-4-dehydro-6-deoxyglucose reductase, E3: ubiB1.
  UDP-2-acetamido-2-deoxy-alpha-D-ribo-hex-3-uluronate <=> UDP-2-acetamido-3-amino-2,3-dideoxy-alpha-D-glucuronate. UDP-2-acetamido-2-deoxy-alpha-D-ribo-hex-3-uluronate + L-Glutamate <=> UDP-2-acetamido-3-amino-2,3-dideoxy-alpha-D-glucuronate + 2-Oxoglutarate (R10141, EC 2.6.1.98). Catalysed by UDP-2-acetamido-2-deoxy-ribo-hexuluronate aminotransferase: dnrJ (LP6_1405).
  1D-myo-Inositol 3-phosphate <=> myo-Inositol. 1D-myo-Inositol 3-phosphate + H2O <=> myo-Inositol + Orthophosphate (R01187, EC 3.1.3.25). Catalysed by myo-inositol-1(or 4)-monophosphatase: suhB (LP6_1725).
  L-Arginine <=> Agmatine. L-Arginine <=> Agmatine + CO2 (R00566, EC 4.1.1.19). Catalysed by arginine decarboxylase: speA (LP6_0006).
  (S)-Malate <=> Pyruvate + CO2. (S)-Malate + NADP+ <=> Pyruvate + CO2 + NADPH + H+ (R00216, EC 1.1.1.40). Catalysed by malate dehydrogenase (oxaloacetate-decarboxylating)(NADP+): sfcA (LP6_0634).
  UDP-alpha-D-galactose <=> UDP-glucose. UDP-glucose <=> UDP-alpha-D-galactose (R00291, EC 5.1.3.2). Catalysed by UDP-glucose 4-epimerase: LP6_0817.
  1-Acyl-sn-glycerol 3-phosphate <=> Phosphatidate. Phosphatidate + CoA <=> 1-Acyl-sn-glycerol 3-phosphate + Acyl-CoA (R02241, EC 2.3.1.51). Catalysed by 1-acyl-sn-glycerol-3-phosphate acyltransferase: plsC (LP6_0542).
  (S)-1-Pyrroline-5-carboxylate <=> L-Proline. L-Proline + NAD+ <=> (S)-1-Pyrroline-5-carboxylate + NADH + H+ (R01248, EC 1.5.1.2). Catalysed by pyrroline-5-carboxylate reductase: proC.
  3-Phosphonooxypyruvate <=> O-Phospho-L-serine. O-Phospho-L-serine + 2-Oxoglutarate <=> 3-Phosphonooxypyruvate + L-Glutamate (R04173, EC 2.6.1.52). Catalysed by phosphoserine aminotransferase: serC.
  Prephenate <=> Phenylpyruvate. Prephenate <=> Phenylpyruvate + H2O + CO2 (R01373, EC 4.2.1.51). Catalysed by prephenate dehydratase: pheA1 (LP6_2564).
  Phenylpyruvate <=> L-Phenylalanine. L-Phenylalanine + 2-Oxoglutarate <=> Phenylpyruvate + L-Glutamate (R00694, EC 2.6.1.1, 2.6.1.9). Catalysed by aspartate aminotransferase: aatA, aspB; histidinol-phosphate aminotransferase: hisC, hisC2.
  alpha-D-Glucose 6-phosphate <=> D-Glucose 1-phosphate. D-Glucose 1-phosphate <=> alpha-D-Glucose 6-phosphate (R00959, EC 5.4.2.2). Catalysed by phosphomannomutase / phosphoglucomutase: algC.
  N5-Citryl-D-ornithine + Citrate <=> Staphyloferrin A. N5-Citryl-D-ornithine + Citrate + ATP <=> Staphyloferrin A + AMP + Diphosphate (R12354, EC 6.3.2.57). Catalysed by staphyloferrin A synthase: frgA (LP6_1307).
  L-Arogenate <=> L-Phenylalanine. L-Arogenate <=> L-Phenylalanine + H2O + CO2 (R00691, EC 4.2.1.51). Catalysed by prephenate dehydratase: pheA1.
  O-Acetyl-L-serine + Hydrogen sulfide <=> L-Cysteine. O-Acetyl-L-serine + Hydrogen sulfide <=> L-Cysteine + Acetate (R00897, EC 2.5.1.47). Catalysed by cysteine synthase: cysK (LP6_2989).
  Sphingosine 1-phosphate <=> Ethanolamine phosphate. Sphingosine 1-phosphate <=> Ethanolamine phosphate + Hexadecenal (R06516, EC 4.1.2.27). Catalysed by sphinganine-1-phosphate aldolase: legS2 (LP6_0786).
  Betaine aldehyde <=> Betaine. Betaine aldehyde + NAD+ + H2O <=> Betaine + NADH + 2 H+ (R02565, EC 1.2.1.8). Catalysed by betaine-aldehyde dehydrogenase: gbsA (LP6_0239).
  Betaine aldehyde <=> Betaine. Betaine aldehyde + NADP+ + H2O <=> Betaine + NADPH + 2 H+ (R02566, EC 1.2.1.8). Catalysed by betaine-aldehyde dehydrogenase: gbsA.
  D-Glucose 1-phosphate <=> D-Glucose 6-phosphate (R08639, EC 5.4.2.2). Catalysed by phosphomannomutase / phosphoglucomutase: algC.
  Hexadecanoic acid <=> Palmitoyl-CoA. ATP + Hexadecanoic acid + CoA <=> AMP + Palmitoyl-CoA + Diphosphate (R01280, EC 6.2.1.3). Catalysed by long-chain-fatty-acid---CoA ligase: fAA1 (LP6_0941), LP6_1109, fadD1 (LP6_1532), LP6_2257.
  Ubiquinone + NADH + H+ => Ubiquinol + NAD+. Ubiquinone + NADH + H+ + 4 H+ <=> Ubiquinol + NAD+ + 4 H+ (R11945, EC 7.1.1.2). Catalysed by NADH-quinone oxidoreductase subunit A: nuoA (LP6_2818); NADH-quinone oxidoreductase subunit B: nuoB (LP6_2817); NADH-quinone oxidoreductase subunit C: nuoC (LP6_2816); NADH-quinone oxidoreductase subunit D: nuoD (LP6_2815); NADH-quinone oxidoreductase subunit E: nuoE2 (LP6_2814); NADH-quinone oxidoreductase subunit F: nuoF (LP6_2813); NADH-quinone oxidoreductase subunit G: nuoG (LP6_2812); NADH-quinone oxidoreductase subunit H: nuoH (LP6_2811); NADH-quinone oxidoreductase subunit I: nuoI (LP6_2810); NADH-quinone oxidoreductase subunit J: nuoJ (LP6_2809); NADH-quinone oxidoreductase subunit K: nuoK (LP6_2808); NADH-quinone oxidoreductase subunit L: nuoL (LP6_2807); NADH-quinone oxidoreductase subunit M: nuoM (LP6_2806); NADH-quinone oxidoreductase subunit N: nuoN (LP6_2805).
  D-Ribose 5-phosphate <=> 5-Phospho-alpha-D-ribose 1-diphosphate. ATP + D-Ribose 5-phosphate <=> AMP + 5-Phospho-alpha-D-ribose 1-diphosphate (R01049, EC 2.7.6.1). Catalysed by ribose-phosphate pyrophosphokinase: prs (LP6_0536), LP6_0998.
  2-Oxoadipate <=> Glutaryl-CoA. 2-Oxoadipate + CoA + NAD+ <=> Glutaryl-CoA + CO2 + NADH + H+ (R01933, EC 1.2.1.-). Catalysed by dihydrolipoyl dehydrogenase: lpdA; 2-oxoglutarate dehydrogenase E2 component (dihydrolipoamide succinyltransferase): sucB.
  Malonyl-[acyl-carrier protein] + Hexadecanoyl-[acp] <=> 3-Oxostearoyl-[acp]. Hexadecanoyl-[acp] + Malonyl-[acyl-carrier protein] <=> 3-Oxostearoyl-[acp] + Acyl-carrier protein + CO2 (R07762, EC 2.3.1.179, 2.3.1.41). Catalysed by 3-oxoacyl-[acyl-carrier-protein] synthase I: fabF; 3-oxoacyl-[acyl-carrier-protein] synthase II: fabF2, fabF1, LP6_1920.
  3-Oxostearoyl-[acp] <=> (3R)-3-Hydroxyoctadecanoyl-[acyl-carrier protein]. 3-Oxostearoyl-[acp] + NADPH + H+ <=> (3R)-3-Hydroxyoctadecanoyl-[acyl-carrier protein] + NADP+ (R07763, EC 1.1.1.100). Catalysed by 3-oxoacyl-[acyl-carrier protein] reductase: fabG, fabG1.
  (3R)-3-Hydroxyoctadecanoyl-[acyl-carrier protein] <=> (2E)-Octadecenoyl-[acp]. (3R)-3-Hydroxyoctadecanoyl-[acyl-carrier protein] <=> (2E)-Octadecenoyl-[acp] + H2O (R07764, EC 2.3.1.-, 4.2.1.-). Catalysed by 3-hydroxyacyl-[acyl-carrier-protein] dehydratase: fabZ.
  (2E)-Octadecenoyl-[acp] <=> Octadecanoyl-[acyl-carrier protein]. (2E)-Octadecenoyl-[acp] + NADH + H+ <=> Octadecanoyl-[acyl-carrier protein] + NAD+ (R07765, EC 1.3.1.9). Catalysed by enoyl-[acyl-carrier protein] reductase I: fabI.
  Retinol <=> Retinal. Retinol + NAD+ <=> Retinal + NADH + H+ (R02124, EC 1.1.1.1). Catalysed by alcohol dehydrogenase, propanol-preferring: LP6_2522.
  CoA <=> Acyl-carrier protein. CoA + Apo-[acyl-carrier protein] <=> Adenosine 3',5'-bisphosphate + Acyl-carrier protein (R01625, EC 2.7.8.-). Catalysed by 4'-phosphopantetheinyl transferase: LP6_0774.
  Acetoacetyl-CoA <=> Acetoacetate. ATP + Acetoacetate + CoA <=> AMP + Diphosphate + Acetoacetyl-CoA (R01357, EC 6.2.1.16). Catalysed by acetoacetyl-CoA synthetase: LP6_1809.
  Acetoacetyl-CoA <=> (S)-3-Hydroxybutanoyl-CoA. (S)-3-Hydroxybutanoyl-CoA + NADP+ <=> Acetoacetyl-CoA + NADPH + H+ (R01976, EC 1.1.1.157). Catalysed by 3-hydroxybutyryl-CoA dehydrogenase: fadB.
  (S)-3-Hydroxybutanoyl-CoA <=> (R)-3-Hydroxybutanoyl-CoA (R03276, EC 5.1.2.3). Catalysed by 3-hydroxyacyl-CoA dehydrogenase / enoyl-CoA hydratase / 3-hydroxybutyryl-CoA epimerase: yfcX.
  (R)-3-Hydroxybutanoyl-CoA <=> Poly-beta-hydroxybutyrate. n (R)-3-Hydroxybutanoyl-CoA <=> Poly-beta-hydroxybutyrate + n CoA (R04254, EC 2.3.1.304). Catalysed by poly[(R)-3-hydroxyalkanoate] polymerase subunit PhaC: phbC2 (LP6_0581), phaC (LP6_1041), phbC (LP6_1079), phbC1 (LP6_2289).
  3-Oxopropanoate <=> beta-Alanine. beta-Alanine + 2-Oxoglutarate <=> 3-Oxopropanoate + L-Glutamate (R00908, EC 2.6.1.19). Catalysed by 4-aminobutyrate aminotransferase / (S)-3-amino-2-methylpropionate transaminase / 5-aminovalerate transaminase: gabT.
  Propanoyl-CoA <=> Propanoyl phosphate. Propanoyl-CoA + Orthophosphate <=> Propanoyl phosphate + CoA (R00921, EC 2.3.1.8). Catalysed by phosphate acetyltransferase: pta.
  Propanoyl-CoA <=> 2-Methylacetoacetyl-CoA. Propanoyl-CoA + Acetyl-CoA <=> CoA + 2-Methylacetoacetyl-CoA (R00927, EC 2.3.1.16). Catalysed by acetyl-CoA acyltransferase: fadA.
  Propanoyl-CoA <=> Enzyme N6-(S-propyldihydrolipoyl)lysine. Propanoyl-CoA + Enzyme N6-(dihydrolipoyl)lysine <=> CoA + Enzyme N6-(S-propyldihydrolipoyl)lysine (R10998, EC 2.3.1.168). Catalysed by 2-oxoisovalerate dehydrogenase E2 component (dihydrolipoyl transacylase): odp2.
  2,5-Dichloro-4-oxohex-2-enedioate <=> 2,5-Dichloro-carboxymethylenebut-2-en-4-olide. 2,5-Dichloro-carboxymethylenebut-2-en-4-olide + H2O <=> 2,5-Dichloro-4-oxohex-2-enedioate (R06835, EC 3.1.1.45). Catalysed by carboxymethylenebutenolidase: LP6_1613.
  L-Glutamate <=> L-Glutamine. L-Glutamine + H2O <=> L-Glutamate + Ammonia (R00256, EC 3.5.1.2, 6.3.5.5). Catalysed by glutaminase: ylaM (LP6_0242); carbamoyl-phosphate synthase large subunit: carB; carbamoyl-phosphate synthase small subunit: carA; phosphoribosylformylglycinamidine synthase subunit PurQ / glutaminase: purQ.
  L-Glutamate <=> D-Glutamate (R00260, EC 5.1.1.3). Catalysed by glutamate racemase: murI (LP6_2336).
  L-Glutamate <=> (S)-1-Pyrroline-5-carboxylate. (S)-1-Pyrroline-5-carboxylate + NAD+ + 2 H2O <=> L-Glutamate + NADH + H+ (R00707, EC 1.2.1.88). Catalysed by RHH-type transcriptional regulator, proline utilization regulon repressor / proline dehydrogenase / delta 1-pyrroline-5-carboxylate dehydrogenase: putA.
  2-Oxoglutarate <=> L-Glutamate. L-Glutamate + NAD+ + H2O <=> 2-Oxoglutarate + Ammonia + NADH + H+ (R00243, EC 1.4.1.2). Catalysed by glutamate dehydrogenase: LP6_0246, LP6_1559.
